Bacillus_subtilis_subsp._subtilis_str._168_SEED_model (yw595/SEED): Reactions with no subsystem (part 3 of 3)
Organism: Bacillus subtilis subsp. subtilis str. 168
412 reactions and 300 genes.

reaction | equation | compartment | EC | gene rule | PMID
10-methyl-undecanoyl-ACP:malonyl-[acyl-carrier-protein] C-acyltransferase (decarboxylating) | H+ + Malonyl-acyl-carrierprotein- + 10-methyl-undecanoyl-ACP => CO2 + ACP + 12-methyl-3-oxo-tridecanoyl-ACP | cytosol | 2.3.1.0 | (peg.1134 and peg.1135) or (peg.1017 and peg.1135) | -
12-methyl-3-oxo-tridecanoyl-ACP:NADP+ oxidoreductase | NADPH + H+ + 12-methyl-3-oxo-tridecanoyl-ACP <=> NADP + 12-methyl-3-hydroxy-tridecanoyl-ACP | cytosol | 1.1.1.0 | peg.1593 | -
12-methyl-3-hydroxy-tridecanoyl-ACP hydro-lyase | 12-methyl-3-hydroxy-tridecanoyl-ACP <=> H2O + 12-methyl-trans-tridec-2-enoyl-ACP | cytosol | 4.2.1.0 | peg.3644 | -
12-methyl-trans-tridec-2-enoyl-ACP:NADP+ oxidoreductase (A-specific) | NADPH + H+ + 12-methyl-trans-tridec-2-enoyl-ACP => NADP + 12-methyl-tridecanoyl-ACP | cytosol | 1.3.1.0 | peg.864 | -
12-methyl-tridecanoyl-ACP:malonyl-[acyl-carrier-protein] C-acyltransferase (decarboxylating) | H+ + Malonyl-acyl-carrierprotein- + 12-methyl-tridecanoyl-ACP => CO2 + ACP + 14-methyl-3-oxo-pentadecanoyl-ACP | cytosol | 2.3.1.0 | (peg.1134 and peg.1135) or (peg.1017 and peg.1135) | -
14-methyl-3-oxo-pentadecanoyl-ACP:NADP+ oxidoreductase | NADPH + H+ + 14-methyl-3-oxo-pentadecanoyl-ACP <=> NADP + 14-methyl-3-hydroxy-pentadecanoyl-ACP | cytosol | 1.1.1.0 | peg.1593 | -
14-methyl-3-hydroxy-pentadecanoyl-ACP hydro-lyase | 14-methyl-3-hydroxy-pentadecanoyl-ACP <=> H2O + 14-methyl-trans-pentadec-2-enoyl-ACP | cytosol | 4.2.1.0 | peg.3644 | -
14-methyl-trans-pentadec-2-enoyl-ACP:NADP+ oxidoreductase (A-specific) | NADPH + H+ + 14-methyl-trans-pentadec-2-enoyl-ACP => NADP + 14-methyl-pentadecanoyl-ACP | cytosol | 1.3.1.0 | peg.864 | -
14-methyl-trans-pentadec-2-enoyl-ACP:NAD+ oxidoreductase (A-specific) | NADH + H+ + 14-methyl-trans-pentadec-2-enoyl-ACP => NAD + 14-methyl-pentadecanoyl-ACP | cytosol | 1.3.1.0 | (peg.1173) or (peg.2682) | -
12-methyl-trans-tridec-2-enoyl-ACP:NAD+ oxidoreductase (A-specific) | NADH + H+ + 12-methyl-trans-tridec-2-enoyl-ACP => NAD + 12-methyl-tridecanoyl-ACP | cytosol | 1.3.1.0 | (peg.1173) or (peg.2682) | -
10-methyl-trans-undec-2-enoyl-ACP:NADP+ oxidoreductase (A-specific) | NADPH + H+ + 10-methyl-trans-undec-2-enoyl-ACP => NADP + 10-methyl-undecanoyl-ACP | cytosol | 1.3.1.0 | peg.864 | -
8-methyl-trans-non-2-enoyl-ACP:NADP+ oxidoreductase (A-specific) | NADPH + H+ + 8-methyl-trans-non-2-enoyl-ACP => NADP + 8-methyl-nonanoyl-ACP | cytosol | 1.3.1.0 | peg.864 | -
6-methyl-trans-hept-2-enoyl-ACP:NADP+ oxidoreductase (A-specific) | NADPH + H+ + 6-methyl-trans-hept-2-enoyl-ACP => NADP + 6-methyl-heptanoyl-ACP | cytosol | 1.3.1.0 | peg.864 | -
4-methyl-trans-pent-2-enoyl-ACP:NAD+ oxidoreductase (A-specific) | NADH + H+ + 4-methyl-trans-pent-2-enoyl-ACP => NAD + 4-methyl-pentanoyl-ACP | cytosol | 1.3.1.0 | (peg.1173) or (peg.2682) | -
D-alanine:oxygen oxidoreductase (deaminating) | H2O + O2 + D-Alanine => NH3 + Pyruvate + H2O2 | cytosol | 1.4.3.3 | peg.1168 | -
2-Acetolactate pyruvate-lyase (carboxylating) | TPP + ALCTT <=> Pyruvate + 2-Hydroxyethyl-ThPP | cytosol | 2.2.1.6 | (peg.2833 and peg.2834) or (peg.3608) | -
(S)-2-Aceto-2-hydroxybutanoate pyruvate-lyase (carboxylating) | 2-Oxobutyrate + 2-Hydroxyethyl-ThPP <=> TPP + 2-Aceto-2-hydroxybutanoate | cytosol | 2.2.1.6 | peg.2833 and peg.2834 | -
nucleoside-triphosphatase (XTP) | H2O + XTP => Phosphate + H+ + XDP | cytosol | 3.6.1.15 | peg.2839 | -
Acetyl-CoA:maltose O-acetyltransferase | Acetyl-CoA + Maltose => CoA + Acetyl-maltose | cytosol | 2.3.1.79 | peg.4091 | -
Lactose galactohydrolase | H2O + LACT <=> D-Glucose + Galactose | cytosol | 3.2.1.23 | (peg.3419) or (peg.708) | -
Isomaltose 6-alpha-D-glucanohydrolase | H2O + Brachiose <=> 2 D-Glucose | cytosol | 3.2.1.10 | (peg.285) or (peg.3462) | -
beta-glucosidase (methyl-alpha-D-glucoside) | H2O + alpha-Methyl-D-glucoside <=> D-Glucose + Methanol | cytosol | 3.2.1.21 | (peg.3931) or (peg.342) | -
beta-glucosidase | H2O + beta-Methylglucoside <=> D-Glucose + Methanol | cytosol | 3.2.1.21 | (peg.3931) or (peg.342) | -
6-Phospho-beta-D-glucosyl-(1,4)-D-gluxose glucohydrolase | H2O + cellobiose 6-phoshate <=> D-Glucose + D-glucose-6-phosphate | cytosol | 3.2.1.86 | (peg.3861) or (peg.4017) | -
rxn11511 | H2O + Fructoselysine 6-phosphate <=> L-Lysine + D-glucose-6-phosphate | cytosol | 3.5.-.- | peg.3267 | -
Protein synthesis (B. subtilis) | 0.4928 L-Glutamate + 0.7723 Glycine + 0.5051 L-Alanine + 0.6114 L-Lysine + 0.2801 L-Aspartate + 0.3653 L-Arginine + 0.4928 L-Glutamine + 0.4091 L-Serine + 0.2145 L-Methionine + 0.1028 L-Tryptophan + 0.3329 L-Phenylalanine + 0.2097 L-Tyrosine + 0.1073 L-Cysteine + 0.6555 L-Leucine + 0.1546 L-Histidine + 0.3041 L-Proline + 0.2801 L-Asparagine + 0.5807 L-Valine + 0.3526 L-Threonine + 0.5107 L-Isoleucine <=> Protein | cytosol | - | (peg.103 and peg.119 and peg.116 and peg.117 and peg.128 and peg.131 and peg.4056 and peg.104 and peg.105 and peg.149 and peg.126 and peg.135 and peg.123 and peg.144 and peg.132 and peg.1606 and peg.2888 and peg.2799 and peg.121 and peg.118 and peg.127 and peg.2797 and peg.1584 and peg.124 and peg.134 and peg.3714 and peg.1510 and peg.2494 and peg.99 and peg.4112 and peg.2889 and peg.140 and peg.1652 and peg.122 and peg.2969 and peg.133 and peg.4097 and peg.111 and peg.130 and peg.150 and peg.115 and peg.142 and peg.110 and peg.141 and peg.129 and peg.1671 and peg.1601 and peg.125 and peg.4095 and peg.120 and peg.2558 and peg.2544 and peg.2743 and peg.3740 and peg.2240 and peg.2758 and peg.94 and peg.92 and peg.2530 and peg.2529 and peg.2759 and peg.1545 and peg.3035 and peg.82 and peg.38 and peg.2867 and peg.2866 and peg.1660 and peg.13 and peg.1143 and peg.2970 and peg.2812 and peg.669 and peg.670 and peg.668 and peg.1575 and peg.67 and peg.3762) or (peg.103 and peg.119 and peg.116 and peg.117 and peg.128 and peg.131 and peg.4056 and peg.104 and peg.105 and peg.149 and peg.126 and peg.135 and peg.123 and peg.144 and peg.132 and peg.1606 and peg.2888 and peg.2799 and peg.121 and peg.118 and peg.127 and peg.2797 and peg.1584 and peg.124 and peg.134 and peg.3714 and peg.1510 and peg.2494 and peg.99 and peg.4112 and peg.2889 and peg.140 and peg.1652 and peg.122 and peg.2969 and peg.133 and peg.4097 and peg.111 and peg.130 and peg.150 and peg.115 and peg.142 and peg.110 and peg.141 and peg.129 and peg.1671 and peg.1601 and peg.125 and peg.4095 and peg.120 and peg.2558 and peg.2544 and peg.2743 and peg.3740 and peg.2240 and peg.2758 and peg.94 and peg.92 and peg.2530 and peg.2529 and peg.2759 and peg.1545 and peg.3035 and peg.82 and peg.38 and peg.2867 and peg.2866 and peg.1660 and peg.13 and peg.1143 and peg.2970 and peg.2812 and peg.669 and peg.670 and peg.668 and peg.1575 and peg.67 and peg.2898) | -
Salicin 6-phosphate glucohydrolase | H2O + Salicin-6P <=> D-glucose-6-phosphate + Saligenin | cytosol | 3.2.1.86 | peg.4017 | -
Arbutin 6-phosphate glucohydrolase | H2O + Arbutin-6P <=> D-glucose-6-phosphate + Quinol | cytosol | 3.2.1.86 | peg.4017 | -
FMNH2-dependent monooxygenase (sulfoacetate) | O2 + FMNH2 + Sulfoacetate => H2O + Glyoxalate + FMN + Sulfite | cytosol | - | peg.885 | -
aldehyde dehydrogenase (glyoxylate, NAD) | H2O + NAD + Glyoxalate <=> NADH + 2 H+ + Oxalate | cytosol | - | (peg.1936) or (peg.3888) or (peg.3991) or (peg.735) or (peg.3801) | -
cysteine synthase (Thiosulfate) | H2S2O3 + O-Acetyl-L-serine + trdrd <=> Acetate + Sulfite + L-Cysteine + trdox | cytosol | 4.2.99.8 | (peg.73) or (peg.3000) | -
Heme C synthase | Heme + 2 L-Cysteine <=> Heme C | cytosol | - | (MANUAL) or (OPEN) or (PROBLEM) | -
O-Succinyl-L-homoserine succinate-lyase (adding cysteine) | Succinate + Cystathionine <=> L-Cysteine + O-Succinyl-L-homoserine | cytosol | 4.2.99.9 | peg.1188 | -
L-methionine R-oxide reductase (trdrd) | trdrd + L-methionine R-oxide <=> H2O + L-Methionine + trdox | cytosol | - | peg.2174 | -
L-amino acid ligase (Gly-Met) | ATP + Glycine + L-Methionine <=> ADP + Phosphate + H+ + Gly-Met | cytosol | - | GROWMATCH | -
beta-D-Galactosyl-1,4-beta-D-glucosylceramide | H2O + GA2 <=> N-Acetyl-D-chondrosamine + LacCer | cytosol | 3.2.1.52 | peg.3585 | -
iron (III) dicitrate transport via ABC system | H2O [cytosol] + ATP [cytosol] + 2 Citrate [extracellular] + fe3 [extracellular] => ADP [cytosol] + Phosphate [cytosol] + H+ [cytosol] + 2 Citrate [cytosol] + fe3 [cytosol] | several | - | (peg.844 and peg.845 and peg.846) or (peg.3299) | -
citrate hydro-lyase | Citrate <=> Isocitrate | cytosol | 4.2.1.3 | peg.1804 | -
2-Methylpropanoyl-CoA:oxygen 2,3-oxidoreductase | O2 + 2 Isobutyryl-CoA => 2 H2O + 2 Methacrylyl-CoA | cytosol | 1.3.99.2 | peg.2419 | -
D-Mannitol-1-phosphate:NAD+ 5-oxidoreductase | NAD + D-mannitol-1-phosphate <=> NADH + H+ + D-fructose-6-phosphate | cytosol | 1.1.1.17 | peg.400 | -
D-Glucose-6-phosphate ketol-isomerase | D-fructose-6-phosphate => D-glucose-6-phosphate | cytosol | 5.3.1.9 | peg.3138 | -
ATP:D-fructose 6-phosphotransferase | ATP + D-Fructose <=> ADP + D-fructose-6-phosphate | cytosol | 2.7.1.1 | (peg.586) or (peg.617) | -
D-Mannose-6-phosphate ketol-isomerase | D-mannose-6-phosphate <=> D-fructose-6-phosphate | cytosol | 5.3.1.8 | (peg.1203) or (peg.3586) or (peg.587) | -
NCAIR synthetase and NCAIR mutase | ATP + H2CO3 + AIR => ADP + Phosphate + H+ + 5'-Phosphoribosyl-4-carboxy-5-aminoimidazole | cytosol | - | peg.643 and peg.644 | -
acyl-CoA dehydrogenase (octanoyl-CoA) | NADH + H+ + (2E)-Octenoyl-CoA => NAD + Octanoyl-CoA | cytosol | 1.3.99.3 | (peg.3724) or (peg.3287) or (peg.452) | -
NG,NG-Dimethyl-L-arginine dimethylamidohydrolase | H2O + NG,NG-Dimethyl-L-arginine => Citrulline + (CH3)2NH | cytosol | 3.5.3.18 | peg.1304 | -
L-Arginine,NADPH:oxygen oxidoreductase (nitric-oxide-forming) | NADPH + 3 O2 + 2 L-Arginine <=> 2 H2O + NADP + H+ + 2 Citrulline + 2 NO | cytosol | 1.14.13.39 | peg.763 | -
nitric oxide, NADPH2:oxygen oxidoreductase | NADPH + 2 O2 + 2 NO <=> NADP + H+ + 2 Nitrate | cytosol | 1.14.12.17 | peg.1306 | -
nitric oxide, NAD(P)H2:oxygen oxidoreductase | NADH + 2 O2 + 2 NO <=> NAD + H+ + 2 Nitrate | cytosol | 1.14.12.17 | peg.1306 | -
1,4-alpha-glucan branching enzyme | Amylose <=> Glycogen | cytosol | 2.4.1.18 | peg.3101 | -
cpd00155 phosphorylase | Phosphate + H+ + Glycogen <=> Glucose-1-phosphate + glycogen(n-1) | cytosol | - | peg.3097 | -
glycogen synthase (ADPGlc) | ADPglucose + glycogen(n-1) <=> ADP + Glycogen | cytosol | 2.4.1.21 | peg.3098 | -
xylose isomerase | D-Fructose => D-Glucose | cytosol | 5.3.1.5 | peg.1764 | -
3-Oxooctodecanoyl-ACP:malonyl-[acyl-carrier-protein] C-acyltransferase (decarboxylating) | H+ + hexadecanoyl-acp + Malonyl-acyl-carrierprotein- => CO2 + ACP + 3-Oxooctodecanoyl-ACP | cytosol | 2.3.1.0 | (peg.1134 and peg.1135) or (peg.1017 and peg.1135) | -
3-Hydroxyoctodecanoyl-ACP:NADP+ oxidoreductase | NADPH + H+ + 3-Oxooctodecanoyl-ACP <=> NADP + 3-Hydroxyoctodecanoyl-ACP | cytosol | 1.1.1.0 | peg.1593 | -
trans-Octodec-2-enoyl-ACP hydro-lyase | 3-Hydroxyoctodecanoyl-ACP <=> H2O + trans-Octodec-2-enoyl-ACP | cytosol | 4.2.1.0 | peg.3644 | -
Octodecanoyl-ACP:NADP+ oxidoreductase (A-specific) | NADPH + H+ + trans-Octodec-2-enoyl-ACP => NADP + Octodecanoyl-ACP | cytosol | 1.3.1.0 | peg.864 | -
trans-Octodec-2-enoyl-ACP:NAD+ oxidoreductase (A-specific) | NADH + H+ + trans-Octodec-2-enoyl-ACP => NAD + Octodecanoyl-ACP | cytosol | 1.3.1.0 | (peg.1173) or (peg.2682) | -
FMN-dependent monooxygenase (hexanesulfonate) | O2 + FMNH2 + hexanesulfonate => H2O + FMN + Sulfite + hexanal | cytosol | - | peg.885 | -
acyl-CoA dehydrogenase (dodecanoyl-CoA) | NADH + H+ + (2E)-Dodecenoyl-CoA => NAD + Lauroyl-CoA | cytosol | 1.3.99.3 | (peg.3724) or (peg.3287) or (peg.452) | -
rxn04133 | H2O + 5-Hydroxyisourate => CO2 + Allantoin | cytosol | - | none (spontaneous) | -
Allantoin amidohydrolase | H2O + Allantoin <=> H+ + Allantoate | cytosol | 3.5.2.5 | peg.3247 | -
N-Acetylmuramoyl-Ala amidohydrolase | H2O + N-Acetylmuramoyl-Ala <=> L-Alanine + N-Acetyl-D-muramoate | cytosol | 3.5.1.28 | (peg.2423) or (peg.2573) or (peg.2761) or (peg.3568) or (peg.153) or (peg.3115) or (peg.2147) | -
FACOAL140(ISO) | ATP + CoA + H+ + fa1 => PPi + AMP + fa1coa | cytosol | 6.2.1.3 | (peg.1027) or (peg.2859) or (peg.1829) or (peg.1036) or (peg.1720) or (peg.417) | -
3-Phospho-D-glyceroyl phosphate phosphohydrolase | H2O + 1,3-Bisphospho-D-glycerate => Phosphate + 2 H+ + 3-Phosphoglycerate | cytosol | 3.6.1.7 | peg.764 | -
acyl-CoA dehydrogenase (hexadecanoyl-CoA) | NADH + H+ + (2E)-Hexadecenoyl-CoA => NAD + Palmitoyl-CoA | cytosol | 1.3.99.3 | (peg.3724) or (peg.3287) or (peg.452) | -
choline dehydrogenase (FAD-dependent) | FAD + Choline <=> Betaine aldehyde + FADH2 | cytosol | 1.1.99.1 | peg.3108 | -
NAD kinase (dATP) | NAD + dATP <=> NADP + dADP | cytosol | 2.7.1.23 | peg.1162 | -
guanylate kinase (GMP:dATP) | dATP + GMP <=> GDP + dADP | cytosol | 2.7.4.8 | peg.1570 | -
TECA4S | H2O + 30 UDP-glucose + 30 UDP-N-acetyl-D-galactosamine <=> 30 UDP + 30 UMP + tcam | cytosol | - | (peg.3574) or (peg.3575) | -
teichuronic acid (n=45), unlinked, GalNAc-GlcA repeated | 45 UDPglucuronate + 45 UDP-N-acetyl-D-galactosamine <=> 45 UDP + 45 H+ + 45 UMP + teichuronic acid (GlcA + GalNac, 45 repeating unit) | cytosol | - | peg.3560 and peg.3561 and peg.3562 and peg.3563 and peg.3565 and peg.3566 and peg.3567 | -
Cell wall biosynthesis | 0.0145 tcam + 0.453 Peptidoglycan polymer (n subunits) + 0.016 glycerol teichoic acid (n=45), linked, unsubstituted + 0.0112 glycerol teichoic acid (n=45), linked, D-ala substituted + 0.00808 glycerol teichoic acid (n=45), linked, glucose substituted <=> Cell wall of B. subtilis + 0.48828 Peptidoglycan polymer (n-1 subunits) | cytosol | - | peg.591 | -
Teichoic acid (glucose substituted) export | Prenol-45n teichoic acid-glucose substituted + Peptidoglycan polymer (n-1 subunits) <=> Undecaprenylphosphate + glycerol teichoic acid (n=45), linked, glucose substituted | cytosol | 3.6.3.40 | peg.3577 and peg.3578 | -
Teichoic acid (unsubstituted) export | Prenol-45n teichoic acid + Peptidoglycan polymer (n-1 subunits) <=> Undecaprenylphosphate + glycerol teichoic acid (n=45), linked, unsubstituted | cytosol | 3.6.3.40 | peg.3577 and peg.3578 | -
Teichoic acid (D-alanine substituted) export | Prenol-45n teichoic acid-alanine substituted + Peptidoglycan polymer (n-1 subunits) <=> Undecaprenylphosphate + glycerol teichoic acid (n=45), linked, D-ala substituted | cytosol | 3.6.3.40 | peg.3577 and peg.3578 | -
Peptidoglycan subunit synthesis | Undecaprenyl-diphospho-N-acetylmuramoyl--N-acetylglucosamine-L-ala-D-glu-meso-2-6-diaminopimeloyl-D-ala-D-ala + Peptidoglycan polymer (n-1 subunits) <=> Bactoprenyl diphosphate + Peptidoglycan polymer (n subunits) | cytosol | - | (peg.2504) or (peg.1698) | -
alpha-N-arabinofuranosidase | 2 H2O + Arabinan <=> 3 L-Arabinose | cytosol | 3.2.1.55 | (peg.2875) or (peg.2854) | -
NAD kinase (dTTP) | NAD + TTP <=> NADP + dTDP | cytosol | 2.7.1.23 | peg.1162 | -
(R,R)-Tartrate carboxy-lyase | H+ + Tartrate => CO2 + Glycerate | cytosol | 4.1.1.73 | peg.401 | -
rxn04132 | H2O + 5-Hydroxyisourate => CO2 + (R)-Allantoin | cytosol | - | none (spontaneous) | -
FACOAL150(anteiso) | ATP + CoA + H+ + fa4 => PPi + AMP + fa4coa | cytosol | 6.2.1.3 | (peg.1027) or (peg.2859) or (peg.1829) or (peg.1036) or (peg.1720) or (peg.417) | -
Glycodeoxycholate amidohydrolase | H2O + Glycodeoxycholate <=> Glycine + Deoxycholate | cytosol | 3.5.1.24 | peg.3959 | -
aldehyde dehydrogenase (aminoacetaldehyde, NAD) | H2O + NAD + Aminoacetaldehyde <=> NADH + Glycine + 2 H+ | cytosol | - | (peg.1936) or (peg.3888) or (peg.3991) or (peg.735) or (peg.3801) | -
L-amino acid ligase (gly-gln) | ATP + Glycine + L-Glutamine <=> ADP + Phosphate + H+ + Gly-Gln | cytosol | - | GROWMATCH | -
FACOAL150(ISO) | ATP + CoA + H+ + fa3 => PPi + AMP + fa3coa | cytosol | 6.2.1.3 | (peg.1027) or (peg.2859) or (peg.1829) or (peg.1036) or (peg.1720) or (peg.417) | -
Undecaprenyl-diphospho-N-acetylmuramoyl-(N-acetylglucosamine)- | ATP + NH3 + Undecaprenyl-diphospho-N-acetylmuramoyl--N-acetylglucosamine-L-ala-D-glu-meso-2-6-diaminopimeloyl-D-ala-D-ala => ADP + Phosphate + H+ + Undecaprenyl-diphospho-N-acetylmuramoyl-(N-acetylglucosamine)-L-alanyl-D-glutaminyl-meso-2,6-diaminopimeloyl-D-alanyl-D-alanine | cytosol | 6.3.1.2 | peg.1750 | -
rxn03931 | H2O + DKDI => H+ + DKH | cytosol | 3.7.1.- | peg.3978 | -
ATP:5-dehydro-2-deoxy-D-gluconate 6-phosphotransferase | ATP + DKH <=> ADP + DKHP | cytosol | 2.7.1.92 | peg.3979 and peg.3980 | -
2-Acetolactate carboxy-lyase | H+ + ALCTT => CO2 + ACTN | cytosol | 4.1.1.5 | peg.3607 | -
Heme A synthase | O2 + hemeO <=> H2O + hemeA | cytosol | - | peg.1489 | -
S-(5-deoxy-D-ribos-5-yl)-L-homocysteine homocysteine-lyase | H2O + S-Ribosylhomocysteine <=> D-Ribose + Homocysteine | cytosol | 4.4.1.21 | (MANUAL) or (OPEN) or (PROBLEM) | -
L-Serine hydro-lyase (adding homocysteine) | L-Serine + Homocysteine <=> H2O + Cystathionine | cytosol | 4.2.1.22 | peg.2729 | -
Cystathionine L-homocysteine-lyase (deaminating) | H2O + Cystathionine => NH3 + Pyruvate + Homocysteine | cytosol | 4.4.1.8 | peg.1189 | -
Spermidine acetyltransferase (spermine) | 2 Acetyl-CoA + Spermine => 2 CoA + 2 H+ + N1,N12-Diacetylspermine | cytosol | 2.3.1.57 | peg.2662 | -
rxn00734 | 0.5 O2 + Phosphate + 2 H+ + 2-Oxobutyrate => H2O + CO2 + Propionyl phosphate | cytosol | - | none (spontaneous) | -
FACOAL170(anteiso) | ATP + CoA + H+ + fa12 => PPi + AMP + fa12coa | cytosol | 6.2.1.3 | (peg.1027) or (peg.2859) or (peg.1829) or (peg.1036) or (peg.1720) or (peg.417) | -
UDPgalactose pyrophosphohydrolase | H2O + UDP-galactose => UMP + D-Galactose 1-phosphate | cytosol | 3.6.1.45 | peg.3243 | -
Adenosine 3',5'-bisphosphate 3'(2')-phosphohydrolase | H2O + Adenosine 3-5-bisphosphate => Phosphate + AMP + H+ | cytosol | 3.1.3.7 | (MANUAL) or (OPEN) or (PROBLEM) | -
UDP-D-glucuronate pyrophosphohydrolase (periplasm) | H2O + UDPglucuronate => UMP + D-Glucuronate 1-phosphate | cytosol | 3.6.1.45 | peg.3243 | -
Purine nucleoside:orthophosphate ribosyltransferase | Phosphate + H+ + Nebularine <=> Purine + Ribose 1-phosphate | cytosol | 2.4.2.1 | (peg.1967) or (peg.2354) | -
acyl-CoA dehydrogenase (tetradecanoyl-CoA) | NADH + H+ + (2E)-Tetradecenoyl-CoA => NAD + Myristoyl-CoA | cytosol | 1.3.99.3 | (peg.3724) or (peg.3287) or (peg.452) | -
NAD kinase (GTP) | NAD + GTP <=> NADP + GDP | cytosol | 2.7.1.23 | peg.1162 | -
FMN-dependent monooxygenase (taurine) | O2 + Taurine + FMNH2 => H2O + FMN + Sulfite + Aminoacetaldehyde | cytosol | 1.14.14.5 | peg.885 | -
NADH dehydrogenase (Menaquinone 7 & cpd00418 proton) | NADH + H+ + Menaquinone 7 => NAD + mql7 | cytosol | 1.6.5.3 | (peg.1230) or (peg.3216) or (peg.3226) | -
NADPH:protein-disulfide oxidoreductase | NADP + Protein dithiol <=> NADPH + H+ + Protein disulfide | cytosol | 1.8.1.8 | (MANUAL) or (OPEN) or (PROBLEM) | -
NADH:protein-disulfide oxidoreductase | NAD + Protein dithiol <=> NADH + H+ + Protein disulfide | cytosol | 1.8.1.8 | (MANUAL) or (OPEN) or (PROBLEM) | -
arsenate reductase | 2 GSH + 2 H+ + Arsenate <=> H2O + Oxidized glutathione + Arsenite | cytosol | 1.20.4.1 | (peg.1151) or (peg.2481) or (peg.2580) or (peg.3286) | -
Undecaprenyl-diphospho-N-acetylmuramoyl-(N-acetylglucosamine)- | ATP + NH3 + Undecaprenyl-diphospho-N-acetylmuramoyl-(N-acetylglucosamine)-L-alanyl-D-glutamyl-L-lysyl-D-alanyl-D-alanine => ADP + Phosphate + H+ + Undecaprenyl-diphospho-N-acetylmuramoyl-(N-acetylglucosamine)-L-alanyl-D-glutaminyl-L-lysyl-D-alanyl-D-alanine | cytosol | 6.3.1.2 | peg.1750 | -
3-Hydroxy-2-methylpropanoate:NAD+ oxidoreductase | NAD + 3-Hydroxyisobutyrate <=> NADH + H+ + 3-Oxo-2-methylpropanoate | cytosol | 1.1.1.31 | peg.799 | -
2-Methyl-3-oxopropanoate:NAD+ oxidoreductase (CoA-propanoylating) | NAD + CoA + 3-Oxo-2-methylpropanoate <=> NADH + CO2 + Propionyl-CoA | cytosol | 1.2.1.27 | peg.3981 | -
dihydroxy-acid dehydratase (2,3-dihydroxy-3-methylpentanoate) | 2,3-Dihydroxy-3-methylvalerate => H2O + (R)-2-Oxo-3-methylpentanoate | cytosol | 4.2.1.9 | peg.2193 | -
UDP-N-acetyl-D-galactosamine pyrophosphohydrolase (periplasm) | H2O + UDP-N-acetyl-D-galactosamine => UMP + N-Acetyl-D-galactosamine 1-phosphate | cytosol | 3.6.1.45 | peg.3243 | -
Acetyl-CoA:N-hydroxyarylamine O-acetyltransferase | Acetyl-CoA + N-Hydroxyarylamine => CoA + N-Acetoxyarylamine | cytosol | 2.3.1.118 | peg.3479 | -
D-O-Phosphoserine phosphohydrolase | H2O + D-O-Phosphoserine => Phosphate + H+ + D-Serine | cytosol | 3.1.3.3 | peg.474 | -
NAD kinase (dGTP) | NAD + dGTP <=> NADP + dGDP | cytosol | 2.7.1.23 | peg.1162 | -
mRNA synthesis | 0.7706 ATP + 0.9496 GTP + 0.5853 CTP + 0.6331 UTP <=> 2.9386 PPi + mRNA | cytosol | - | peg.143 and peg.107 and peg.108 and peg.2524 and peg.2249 and peg.893 and peg.1595 and peg.4111 and peg.1605 and peg.2752 and peg.4047 and peg.4046 and peg.951 and peg.1663 | -
fatty-acid--CoA ligase (octadecenoate) | ATP + CoA + H+ + octadecenoate => PPi + AMP + Octadecenoyl-CoA | cytosol | 6.2.1.3 | (peg.1027) or (peg.2859) or (peg.1829) or (peg.1036) or (peg.1720) or (peg.417) | -
FMNH2-dependent monooxygenase | O2 + FMNH2 + Isethionate => H2O + FMN + Sulfite + Glycolaldehyde | cytosol | 1.14.14.5 | peg.885 | -
nucleoside-triphosphatase (dITP) | H2O + dITP => Phosphate + H+ + dIDP | cytosol | 3.6.1.15 | peg.2839 | -
CDP-glycerol:poly(glycerophosphate) glycerophosphotransferase | 45 CDPglycerol + N-Acetyl-beta-D-mannosaminyl-1,4-N-acetyl-D- glucosaminyldiphosphoundecaprenol <=> 45 CMP + Prenol-45n teichoic acid | cytosol | 2.7.8.12 | peg.3583 and peg.3579 | -
Poly(glycerol-phosphate) alpha-glucosyltransferase | 45 UDP-glucose + Prenol-45n teichoic acid <=> 45 UDP + Prenol-45n teichoic acid-glucose substituted | cytosol | 2.4.1.52 | peg.3580 | -
D-alanine-poly(phosphoribitol) ligase | 45 ATP + 45 D-Alanine + Prenol-45n teichoic acid => 45 PPi + 45 AMP + Prenol-45n teichoic acid-alanine substituted | cytosol | 6.1.1.13 | peg.3855 and peg.3856 and peg.3857 and peg.3858 | -
reduced-riboflavin:NADP+ oxidoreductase | NADPH + H+ + Riboflavin => NADP + Reduced riboflavin | cytosol | 1.5.1.30 | (peg.3816) or (peg.783) or (peg.387) or (peg.566) or (peg.548) or (peg.1959) | -
PPTT | Isopentenyldiphosphate + pendp => PPi + all-trans-Hexaprenyl diphosphate | cytosol | 2.5.1.33 | peg.2278 and peg.2280 | -
trans-hexaprenyltranstransferase | Isopentenyldiphosphate + all-trans-Hexaprenyl diphosphate => PPi + all-trans-Heptaprenyl diphosphate | cytosol | 2.5.1.30 | peg.2278 and peg.2280 | -
DHNAOT7 | NAD + 1-4-Dihydroxy-2-naphthoate + all-trans-Heptaprenyl diphosphate => NADH + CO2 + PPi + 2dmmq7 | cytosol | - | peg.3854 | -
AMMQT7 | NADPH + S-Adenosyl-L-methionine + 2dmmq7 => NADP + S-Adenosyl-homocysteine + mql7 | cytosol | - | peg.2279 | -
NAD kinase (dCTP) | NAD + dCTP <=> NADP + dCDP | cytosol | 2.7.1.23 | peg.1162 | -
APSPTi | APS + trdrd => AMP + Sulfite + trdox | cytosol | 1.8.4.10 | (peg.1559) or (peg.1093) | -
UDP-N-acetyl-D-glucosamine pyrophosphohydrolase (periplasm) | H2O + UDP-N-acetylglucosamine => UMP + N-Acetyl-D-glucosamine1-phosphate | cytosol | 3.6.1.45 | peg.3243 | -
Acetamide amidohydrolase | H2O + Acetamide => NH3 + Acetate | cytosol | 3.5.1.4 | peg.1359 | -
FACOAL160(ISO) | ATP + CoA + H+ + fa6 => PPi + AMP + fa6coa | cytosol | 6.2.1.3 | (peg.1027) or (peg.2859) or (peg.1829) or (peg.1036) or (peg.1720) or (peg.417) | -
FMNH2-dependent monooxygenase (ethanesulfonate) | O2 + FMNH2 + ethanesulfonate => H2O + FMN + Acetaldehyde + Sulfite | cytosol | - | peg.885 | -
DNA synthesis | 0.884 dATP + 0.6692 dGTP + 0.6684 dCTP + 0.8807 TTP <=> 3.1023 PPi + DNA | cytosol | - | (peg.1 and peg.2902 and peg.4050 and peg.2239 and peg.2926 and peg.2525 and peg.2901 and peg.2 and peg.19 and peg.2559 and peg.31 and peg.663 and peg.662 and peg.1661 and peg.1573 and peg.4096 and peg.7 and peg.6 and peg.2283 and peg.1813 and peg.1812 and peg.1596 and peg.1614 and peg.2326 and peg.2325 and peg.606 and peg.2055) or (peg.1 and peg.2902 and peg.4050 and peg.2239 and peg.2926 and peg.2525 and peg.2901 and peg.2 and peg.19 and peg.2559 and peg.31 and peg.663 and peg.662 and peg.1661 and peg.1573 and peg.4096 and peg.7 and peg.6 and peg.2283 and peg.1813 and peg.1812 and peg.1596 and peg.1614 and peg.2326 and peg.2325 and peg.606 and peg.1342) | -
Heme D synthase | 3 O2 + Heme <=> 2 H+ + Heme D | cytosol | - | (MANUAL) or (OPEN) or (PROBLEM) | -
fatty-acid--CoA ligase (hexadecenoate), peroxisomal | ATP + CoA + H+ + hexadecenoate => PPi + AMP + Hexadecenoyl-CoA | cytosol | 6.2.1.3 | (peg.1027) or (peg.2859) or (peg.1829) or (peg.1036) or (peg.1720) or (peg.417) | -
(E)-4-hydroxy-3-methylbut-2-en-1-yl-diphosphate:protein-disulfide | 2-C-methyl-D-erythritol2-4-cyclodiphosphate + Protein dithiol => H2O + 1-Hydroxy-2-methyl-2-butenyl 4-diphosphate + Protein disulfide | cytosol | 1.17.4.3 | peg.2511 | -
Dihydrolipoamide:NAD+ oxidoreductase | NAD + Dihydrolipoamide <=> NADH + H+ + Lipoamide | cytosol | 1.8.1.4 | (peg.1463) or (peg.2410) | -
acyl-CoA dehydrogenase (decanoyl-CoA) | NADH + H+ + (2E)-Decenoyl-CoA => NAD + Decanoyl-CoA | cytosol | 1.3.99.3 | (peg.3724) or (peg.3287) or (peg.452) | -
Maltodextrin glucosidase (dextrin) | 5 H2O + Dextrin => 6 D-Glucose | cytosol | - | peg.3462 | -
Generic lipid content reaction | Generic lipid content => 6.06e-05 phosphatidylethanolamine ditetradecanoyl + 5.57e-05 phosphatidylethanolamine dihexadecanoyl + 5.15e-05 phosphatidylethanolamine dioctadecanoyl + 5.78e-05 Phosphatidylglycerol ditetradecanoyl + 5.33e-05 Phosphatidylglycerol dihexadecanoyl + 4.95e-05 Phosphatidylglycerol dioctadecanoyl + 5.35e-05 Diisoheptadecanoylphosphatidylethanolamine + 5.35e-05 Dianteisoheptadecanoylphosphatidylethanolamine + 6.06e-05 Diisotetradecanoylphosphatidylethanolamine + 5.8e-05 Diisopentadecanoylphosphatidylethanolamine + 5.8e-05 Dianteisopentadecanoylphosphatidylethanolamine + 5.57e-05 Diisohexadecanoylphosphatidylethanolamine + 5.14e-05 Diisoheptadecanoylphosphatidylglycerol + 5.14e-05 Dianteisoheptadecanoylphosphatidylglycerol + 5.78e-05 Diisotetradecanoylphosphatidylglycerol + 5.55e-05 Diisopentadecanoylphosphatidylglycerol + 5.55e-05 Dianteisopentadecanoylphosphatidylglycerol + 5.33e-05 Diisohexadecanoylphosphatidylglycerol + 2.85e-05 Palmitoylcardiolipin (B. subtilis) + 3.11e-05 Myristoylcardiolipin (B. subtilis) + 2.63e-05 Stearoylcardiolipin (B. subtilis) + 2.74e-05 Isoheptadecanoylcardiolipin (B. subtilis) + 2.74e-05 Anteisoheptadecanoylcardiolipin (B. subtilis) + 2.97e-05 Isopentadecanoylcardiolipin (B. subtilis) + 2.97e-05 Anteisopentadecanoylcardiolipin (B. subtilis) + 2.85e-05 Isohexadecanoylcardiolipin (B. subtilis) | cytosol | - | none (spontaneous) | -
(S)-2-methylbutanoyl-CoA:oxygen 2,3-oxidoreductase | O2 + 2 2-Methylbutyryl-CoA => 2 H2O + 2 Tiglyl-CoA | cytosol | 1.3.99.2 | peg.2419 | -
(S)-2-methylbutanoyl-CoA:acceptor 2,3-oxidoreductase | FAD + 2-Methylbutyryl-CoA <=> FADH2 + Tiglyl-CoA | cytosol | 1.3.99.3 | GROWMATCH | -
Biotin synthase | S-Adenosyl-L-methionine + S + Dethiobiotin => L-Methionine + H+ + BIOT + 5'-Deoxyadenosine | cytosol | 2.8.1.6 | peg.3023 | -
FMNH2-dependent monooxygenase (butanesulfonate) | O2 + FMNH2 + butanesulfonate => H2O + FMN + Sulfite + Butanal | cytosol | 1.14.14.5 | peg.885 | -
D-glucitol:NADP+ oxidoreductase | NADP + Sorbitol <=> NADPH + H+ + L-Sorbose | cytosol | 1.1.1.289 | GROWMATCH | -
Sucrose glucosylmutase | Sucrose <=> Palatinose | cytosol | 5.4.99.11 | GROWMATCH | -
Trimetaphosphate hydrolase | H2O + Trimetaphosphate <=> H+ + Triphosphate | cytosol | 3.6.1.2 | GROWMATCH | -
2-Methylpropanoyl-CoA CoA-carbonylmutase | Isobutyryl-CoA <=> Butyryl-CoA | cytosol | 5.4.99.13 | GROWMATCH | -
phospho-L-threonine phosphatase (periplasmic) | H2O + L-Threonine phosphate => Phosphate + H+ + L-Threonine | cytosol | - | GROWMATCH | -
4-Hydroxy-L-glutamate:2-oxoglutarate aminotransferase | 2-Oxoglutarate + 4-Hydroxy-L-glutamate <=> L-Glutamate + 4-Hydroxy-2-oxoglutarate | cytosol | 2.6.1.23 | (peg.3775) or (peg.2241) | -
L-Glutamate:ferredoxin oxidoreductase (transaminating) | 2 L-Glutamate + Oxidizedferredoxin <=> 2-Oxoglutarate + L-Glutamine + 2 H+ + Reducedferredoxin | cytosol | 1.4.7.1 | peg.660 | -
isochorismate:2-oxoglutarate:cyclodienyltransferase(decarboxylating, | 2-Oxoglutarate + H+ + Isochorismate => CO2 + Pyruvate + SHCHC | cytosol | 2.5.1.64 | peg.3085 | -
(5-Glutamyl)-peptide:amino-acid 5-glutamyltransferase | L-Glutamate + H+ + L-3-Cyanoalanine => H2O + CO2 + gamma-Glutamyl-3-aminopropiononitrile | cytosol | 2.3.2.2 | peg.1845 | -
10-Formyltetrahydrofolate:L-glutamate ligase (ADP-forming) | ATP + L-Glutamate + 10-Formyltetrahydrofolate => ADP + Phosphate + H+ + 10-Formyl-THF-L-glutamate | cytosol | 6.3.2.12 | peg.2811 | -
Acetyl-CoA:carbon-dioxide ligase (ADP-forming) | Acetyl-CoA + Carboxybiotin-carboxyl-carrier protein <=> Malonyl-CoA + Holo-[carboxylase] | cytosol | 6.4.1.2 | peg.2924 and peg.2923 | -
biotin-carboxyl-carrier-protein:carbon-dioxide ligase (ADP-forming) | ATP + H2CO3 + Holo-[carboxylase] <=> ADP + Phosphate + H+ + Carboxybiotin-carboxyl-carrier protein | cytosol | 6.3.4.14 | peg.2439 and peg.2438 and peg.2248 | -